795 (SBRG/Pseudomonas_putida_GEMs): Transport
Organism: an organism or community that the file does not name
49 reactions and 30 genes.
The model file names no subsystems; reactions are grouped by the subsystem or pathway that their identifiers have in BiGG, VMH, KEGG or MetaCyc, so a group may be only a fragment of its pathway.

reaction | equation | compartment | EC | gene rule | PMID
3OXOADPt_ex_: 3 oxoadipate transport e | 3-Oxoadipate [extracellular space] <-> 3-Oxoadipate [compartment p] | several | - | - | -
3OXOADPt_pp_: 3 oxoadipate MFS transporter | 3-Oxoadipate [compartment p] + H+ [compartment p] <-> 3-Oxoadipate [cytosol] + H+ [cytosol] | several | - | PP_1378 | -
3_4DHBZ1t_pp_: 3 4 dihidroxy benzoate reversible trasporter via proton symport | 3,4-Dihydroxybenzoate [compartment p] + H+ [compartment p] <-> 3,4-Dihydroxybenzoate [cytosol] + H+ [cytosol] | several | - | PP_1376 | -
AEPtpp: 2 aminoethylphosphonate outer membrane transporter periplasm | 2-Aminoethylphosphonate [extracellular space] <-> 2-Aminoethylphosphonate [compartment p] | several | - | - | -
CCPpp: Cytochrome c peroxidase | 2 Ferrocytochrome c [cytosol] + Hydrogen peroxide [compartment p] -> 2 Ferricytochrome c [cytosol] + 2 H2O [compartment p] | several | 1.11.1.5 | PP_2943 or 31800_01461 or 31800_02760 or 12633_03837 | -
CHOLS_ex_: Choline sulfate transport difusion | Choline sulfate [extracellular space] <-> Choline sulfate [compartment p] | several | - | - | -
COtpp: CO transporter via diffusion | Carbon monoxide [cytosol] <-> Carbon monoxide [compartment p] | several | - | PP_s0001 | -
COtex: CO transporter via diffusion | Carbon monoxide [compartment p] <-> Carbon monoxide [extracellular space] | several | - | PP_s0001 | -
CUtpp: copper transport in via permease no H | Cu+ [compartment p] -> Cu+ [cytosol] | several | - | - | -
DMETtex: D methionine transport via diffusion extracellular to periplasm | D-Methionine [extracellular space] <-> D-Methionine [compartment p] | several | - | - | -
DSBAO1: DsbA protein reoxidation reaction aerobic | Periplasmic protein disulfide isomerase I (reduced) [compartment p] + Ubiquinone-8 [cytosol] -> Periplasmic protein disulfide isomerase I (oxidized) [compartment p] + Ubiquinol-8 [cytosol] | several | - | (PP_0127 and PP_0190) or (PP_0127 and PP_0809) | -
GLYabcpp: glycine transport via ABC system | ATP [cytosol] + Glycine [compartment p] + H2O [cytosol] -> ADP [cytosol] + Glycine [cytosol] + H+ [cytosol] + Phosphate [cytosol] | several | - | PP_1297 and PP_1299 and PP_1300 and PP_1298 | -
QUINtex: Quinate transport via diffusion extracellular to periplasm | Quinate [extracellular space] <-> Quinate [compartment p] | several | - | PP_3570 | -
UHBZ1t_pp_: 4 hydroxy benzoate reversible transport via proton symport periplasm | 4-Hydroxybenzoate [compartment p] + H+ [compartment p] <-> 4-Hydroxybenzoate [cytosol] + H+ [cytosol] | several | - | PP_1376 | -
TAURabc: Taurine transport via ABC system | ATP [cytosol] + H2O [cytosol] + Taurine [extracellular space] -> ADP [cytosol] + H+ [cytosol] + Phosphate [cytosol] + Taurine [cytosol] | several | 3.6.3.36 | PP_0209 or PP_0232 | -
PIabc: Phosphate transport via ABC system | ATP [cytosol] + H2O [cytosol] + Phosphate [extracellular space] -> ADP [cytosol] + H+ [cytosol] + 2 Phosphate [cytosol] | several | 3.6.3.27 | PP_2659 or PP_5326 | -
PTRCabc: Putrescine transport via ABC system | ATP [cytosol] + H2O [cytosol] + Putrescine [extracellular space] -> ADP [cytosol] + H+ [cytosol] + Phosphate [cytosol] + Putrescine [cytosol] | several | 3.6.3.31 | PP_0411 or PP_1484 or PP_1722 or PP_3817 or PP_5179 | -
HEMEti: Heme transport via ABC system | ATP [cytosol] + H2O [cytosol] + Protoheme [extracellular space] -> ADP [cytosol] + H+ [cytosol] + Protoheme [cytosol] + Phosphate [cytosol] | several | 3.6.3.41 | PP_4327 | -
MOBDabc: Molybdate transport via ABC system | ATP [cytosol] + H2O [cytosol] + Molybdate [extracellular space] -> ADP [cytosol] + H+ [cytosol] + Molybdate [cytosol] + Phosphate [cytosol] | several | 3.6.3.29 | PP_3830 | -
SULabc: Sulfate transport via ABC system | ATP [cytosol] + H2O [cytosol] + Sulfate [extracellular space] -> ADP [cytosol] + H+ [cytosol] + Phosphate [cytosol] + Sulfate [cytosol] | several | 3.6.3.25 | PP_5168 or PP_5137 | -
2obut_Transport | 2_Oxobutanoate [extracellular space] <-> 2-Oxobutanoate [cytosol] | several | - | - | -
f6p_Transport | D Fructose 6 phosphate [extracellular space] -> D-Fructose 6-phosphate [cytosol] | several | - | - | - Closed in the default model.
g1p_Transport | D Glucose 1 phosphate [extracellular space] -> D-Glucose 1-phosphate [cytosol] | several | - | - | - Closed in the default model.
g6p_Transport | D Glucose 6 phosphate [extracellular space] -> D-Glucose 6-phosphate [cytosol] | several | - | - | - Closed in the default model.
glx_Transport | Glyoxylate [extracellular space] -> Glyoxylate [cytosol] | several | - | - | - Closed in the default model.
malt_Transport | Maltose [extracellular space] -> Maltose [cytosol] | several | - | - | - Closed in the default model.
malttr_Transport | Maltotriose [extracellular space] -> Maltotriose [cytosol] | several | - | - | -
thymd_Transport | Thymidine [extracellular space] -> Thymidine [cytosol] | several | - | - | -
tre_Transport | Trehalose [extracellular space] -> Trehalose [cytosol] | several | - | - | - Closed in the default model.
inost_Transport | myo_Inositol [extracellular space] -> Myo-Inositol [cytosol] | several | - | - | -
lcts_Transport | Lactose [extracellular space] -> Lactose [cytosol] | several | - | - | -
citac_Transport | Citraconate [extracellular space] -> Citraconate [cytosol] | several | - | - | - Closed in the default model.
citm_Transport | Citramalate [extracellular space] -> Citramalate [cytosol] | several | - | - | - Closed in the default model.
asp__D_Transport | D-Aspartate [extracellular space] -> D-Aspartate [cytosol] | several | - | - | - Closed in the default model.
h4but_Transport | 4-hydroxybutyrate [extracellular space] -> 4-hydroxybutyrate [cytosol] | several | - | - | - Closed in the default model.
DEXTRINt2: Dextrin transport in via proton symport | Dextrin [extracellular space] + H+ [extracellular space] -> Dextrin [cytosol] + H+ [cytosol] | several | - | - | - Closed in the default model.
tartr__M_Transport | Meso Tartaric acid [extracellular space] -> Meso Tartaric acid [cytosol] | several | - | - | - Closed in the default model.
malon_Transport | Malonate [extracellular space] -> Malonate [cytosol] | several | - | - | -
TCBt2ex: Tricarballylate transport into periplasm | Tricarballylate [extracellular space] -> Tricarballylate [compartment p] | several | - | - | - Closed in the default model.
TCBt2pp: Tricarballylate transport in via proton symport | H+ [compartment p] + Tricarballylate [compartment p] -> H+ [cytosol] + Tricarballylate [cytosol] | several | - | CitA [STM0689] | -
ALAGLYtr: Dipeptide transport via ABC system ala-gly | L-alanylglycine [extracellular space] + ATP [cytosol] + H2O [cytosol] -> ADP [cytosol] + L-alanylglycine [cytosol] + H+ [cytosol] + Phosphate [cytosol] | several | - | USA300HOU_RS03930 | -
DIPEPabc13: Dipeptide transport via ABC system  gly asp | ATP [cytosol] + Gly asp L [extracellular space] + H2O [cytosol] -> ADP [cytosol] + Gly asp L [cytosol] + H+ [cytosol] + Phosphate [cytosol] | several | - | USA300HOU_RS03930 | - Closed in the default model.
DIPEPabc10: Dipeptide transport via ABC system  gly glu | ATP [cytosol] + Gly glu L [extracellular space] + H2O [cytosol] -> ADP [cytosol] + Gly glu L [cytosol] + H+ [cytosol] + Phosphate [cytosol] | several | - | USA300HOU_RS03930 | - Closed in the default model.
ad_Transport | acetamide [extracellular space] -> Acetamide [cytosol] | several | - | - | -
cellb_Transport | Cellobiose [extracellular space] -> Cellobiose [cytosol] | several | - | - | -
melib_Transport | Melibiose [extracellular space] -> Melibiose [cytosol] | several | - | - | -
glyc2p_Transport | Glycerol 2 phosphate [extracellular space] -> Glycerol 2-phosphate [cytosol] | several | - | - | - Closed in the default model.
acglu_Transport | N AcetylL glutamate [extracellular space] -> N-Acetyl-L-glutamate [cytosol] | several | - | - | - Closed in the default model.
3HOXPACtex: 3-Hydroxylphenylacetic acid transport via diffusion (extra-organism to periplasm) | 3-Hydroxyphenylacetic acid [extracellular space] <-> 3-Hydroxyphenylacetic acid [compartment p] | several | - | - | -

Genes: PP_1378, PP_1376, PP_2943, 31800_01461, 31800_02760, 12633_03837, PP_s0001, PP_0127, PP_0190, PP_0809, PP_1297, PP_1299, PP_1300, PP_1298, PP_3570, PP_0209, PP_0232, PP_2659, PP_5326, PP_0411, PP_1484, PP_1722, PP_3817, PP_5179, PP_4327, PP_3830, PP_5168, PP_5137, CitA, USA300HOU_RS03930